Pentose phosphate pathway in an organism or community that the file does not name
Subsystem of iANEO_SB607 (Midnighter/FROG), a genome-scale metabolic model of an organism or community that the file does not name. It holds 14 reactions and 17 genes.
The model file names no subsystems; reactions are grouped by the subsystem or pathway that their identifiers have in BiGG, VMH, KEGG or MetaCyc, so a group may be only a fragment of its pathway.

reaction | equation | compartment | EC | gene rule | PMID
rxn01275_c0: ATP:D-Gluconate 6-phosphotransferase | ATP + GLCN <=> ADP + H+ + 6-Phospho-D-gluconate | cytosol | 2.7.1.12 | CLNEO_14680 or CLNEO_17960 | -
rxn01115_c0: 6-Phospho-D-gluconate:NADP+ 2-oxidoreductase (decarboxylating) | NADP + 6-Phospho-D-gluconate => NADPH + CO2 + D-Ribulose5-phosphate | cytosol | 1.1.1.44, 1.1.1.351 | CLNEO_17880 | -
rxn01116_c0: D-Ribulose-5-phosphate 3-epimerase | D-Ribulose5-phosphate <=> D-Xylulose5-phosphate | cytosol | 5.1.3.1 | CLNEO_28830 | -
rxn01200_c0: Sedoheptulose-7-phosphate:D-glyceraldehyde-3-phosphate glycolaldehyde transferase | Glyceraldehyde3-phosphate + Sedoheptulose7-phosphate <=> ribose-5-phosphate + D-Xylulose5-phosphate | cytosol | 2.2.1.1 | CLNEO_22310 | -
rxn00778_c0: D-Ribose 1,5-phosphomutase | Ribose 1-phosphate <=> ribose-5-phosphate | cytosol | 5.4.2.2, 5.4.2.7 | CLNEO_27510 | -
rxn00770_c0: ATP:D-ribose-5-phosphate diphosphotransferase | ATP + ribose-5-phosphate => AMP + H+ + PRPP | cytosol | 2.7.6.1 | CLNEO_28000 | -
rxn00777_c0: D-ribose-5-phosphate aldose-ketose-isomerase | D-Ribulose5-phosphate => ribose-5-phosphate | cytosol | 5.3.1.6 | CLNEO_27740 | -
rxn08647_c0: ATP:(R)-glycerate 2-phosphotransferase | ATP + Glycerate => ADP + H+ + 2-Phospho-D-glycerate | cytosol | 2.7.1.165, 2.7.1.-, 2.7.1.31 | CLNEO_11430 | -
rxn01986_c0: 2-Deoxy-D-ribose 1-phosphate 1,5-phosphomutase | deoxyribose-1-phosphate <=> deoxyribose-5-phosphate | cytosol | 5.4.2.7 | CLNEO_27510 | -
rxn00784_c0: 2-deoxy-D-ribose-5-phosphate acetaldehyde-lyase (D-glyceraldehyde-3-phosphate-forming) | deoxyribose-5-phosphate <=> Acetaldehyde + Glyceraldehyde3-phosphate | cytosol | 4.1.2.4 | CLNEO_19630 | -
rxn03884_c0: 2-dehydro-3-deoxy-D-gluconate-6-phosphate D-glyceraldehyde-3-phosphate-lyase | 2-Keto-3-deoxy-6-phosphogluconate <=> Pyruvate + Glyceraldehyde3-phosphate | cytosol | 4.1.2.14, 4.1.2.- | CLNEO_14160 or CLNEO_15560 | -
rxn01333_c0: sedoheptulose-7-phosphate:D-glyceraldehyde-3-phosphate glyceronetransferase | Glyceraldehyde3-phosphate + Sedoheptulose7-phosphate <=> D-fructose-6-phosphate + D-Erythrose4-phosphate | cytosol | 2.2.1.2 | CLNEO_22300 | -
rxn00772_c0: ATP:D-ribose 5-phosphotransferase | ATP + D-Ribose => ADP + H+ + ribose-5-phosphate | cytosol | 2.7.1.15 | CLNEO_02280 or CLNEO_16890 | -
rxn01123_c0: ATP:2-dehydro-3-deoxy-D-gluconate 6-phosphotransferase | ATP + 2-keto-3-deoxygluconate => ADP + H+ + 2-Keto-3-deoxy-6-phosphogluconate | cytosol | 2.7.1.45, 2.7.1.178 | CLNEO_14150 or CLNEO_15550 | - Closed in the default model.